Cardiolipin Biosynthesis CL(16:0/16:0/16:0/16:1(11Z)) (SMP0011542, PW012400)

Organism: Saccharomyces cerevisiae
Category: Metabolic

Reactions
1. Hydrogen Ion + Glycerone phosphate + NADPH => NADP + Glycerol 3-phosphate
2. (2E)-Hexadecenoyl-CoA + Glycerol 3-phosphate => Coenzyme A + 1-palmitoylglycerol 3-phosphate; catalyst: Glycerol-3-phosphate O-acyltransferase (GPT2, SCT1)
3. Palmityl-CoA + 1-palmitoylglycerol 3-phosphate => Coenzyme A + PA(16:0/16:0); catalyst: oleoyl-CoA: lysophosphatidate acyltransferase (LOA1, ALE1, TGL4, SLC1, TGL5)
4. Transport: PA(16:0/16:0) [Mitochondrial Outer Membrane] => PA(16:0/16:0) [Inner Membrane]; transporter: Ups1/Mdm35p heterodimer (UPS1, MDM35)
5. Transport: PA(16:0/16:0) [Endoplasmic Reticulum] => PA(16:0/16:0) [Mitochondrial Outer Membrane]; transporter: ERMES COMPLEX (MMM1, MDM12, MDM10, MDM34)
6. Cytidine triphosphate + Hydrogen Ion + PA(16:0/16:0) => Pyrophosphate + CDP-DG(16:0/16:0); catalyst: Phosphatidate cytidylyltransferase (CDS1, TAM41); EC 2.7.7.41
7. Glycerol 3-phosphate + CDP-DG(16:0/16:0) => Cytidine monophosphate + PGP(16:0/16:0) + Hydrogen Ion; catalyst: CDP-diacylglycerol--glycerol-3-phosphate 3-phosphatidyltransferase (PGS1); EC 2.7.8.5
8. Water + PGP(16:0/16:0) => PG(16:0/16:0) + Phosphate; catalyst: Phosphatidylglycerophosphatase GEP4, mitochondrial (GEP4); EC 3.1.3.27
9. PG(16:0/16:0) + CDP-DG(16:0/16:1(11Z)) => Cytidine monophosphate + CL(16:0/16:0/16:0/16:1(11Z)) + Hydrogen Ion; catalyst: Cardiolipin synthase (CMP-forming) (CRD1); EC 2.7.8.41
10. CL(16:0/16:0/16:0/16:1(11Z)) => CL(16:0/16:0/16:0/16:1(11Z)) (the change is not specified)
11. CL(16:0/16:0/16:0/16:1(11Z)) => 1-MLCL(0:0/16:0/16:0/16:0); catalyst: lipase Cldp1 (CENPK1137D_3078)
12. 1-MLCL(0:0/16:0/16:0/16:0) => 2-MLCL(16:0/16:0/16:0/0:0)
13. 2-MLCL(16:0/16:0/16:0/0:0) => 2-MLCL(16:0/16:0/16:0/0:0) (the change is not specified)
14. 2-MLCL(16:0/16:0/16:0/0:0) => CL(16:0/16:0/16:0/16:1(11Z)); catalyst: transacylase Taz1p (CENPK1137D_1833)

Proteins
Glycerol-3-phosphate O-acyltransferase 2 (GPT2, P36148); Glycerol-3-phosphate O-acyltransferase 1 (SCT1, P32784); acyl-CoA:lyso-phospholipid acyltransferase (ALE1, Q08548); Probable 1-acyl-sn-glycerol-3-phosphate acyltransferase (SLC1, P33333); Lipase 4 (TGL4, P36165); Lysophosphatidic acid:oleoyl-CoA acyltransferase 1 (LOA1, Q06508); Lipase 5 (TGL5, Q12043); CDP-diacylglycerol--glycerol-3-phosphate 3-phosphatidyltransferase (PGS1, P25578); Phosphatidate cytidylyltransferase, mitochondrial (TAM41, P53230); Phosphatidylglycerophosphatase GEP4, mitochondrial (GEP4, P38812); Protein UPS1, mitochondrial (UPS1, Q05776); Mitochondrial distribution and morphology protein 34 (MDM34, P53083); Phosphatidate cytidylyltransferase (CDS1, P38221); Mitochondrial distribution and morphology protein 35 (MDM35, O60200); Maintenance of mitochondrial morphology protein 1 (MMM1, P41800); Mitochondrial distribution and morphology protein 10 (MDM10, P18409); Mitochondrial distribution and morphology protein 12 (MDM12, Q92328); Cardiolipin synthase (CMP-forming) (CRD1, Q07560); lipase Cldp1 (CENPK1137D_3078, N1P9W4); transacylase Taz1p (CENPK1137D_1833, N1NWI7)

Metabolites
(2E)-Hexadecenoyl-CoA; 1-MLCL(0:0/16:0/16:0/16:0); 1-palmitoylglycerol 3-phosphate; 2-MLCL(16:0/16:0/16:0/0:0); CDP-DG(16:0/16:0); CDP-DG(16:0/16:1(11Z)); CL(16:0/16:0/16:0/16:1(11Z)); Coenzyme A; Cytidine monophosphate; Cytidine triphosphate; Glycerol 3-phosphate; Glycerone phosphate; Hydrogen Ion; NADP; NADPH; PA(16:0/16:0); PG(16:0/16:0); PGP(16:0/16:0); Palmityl-CoA; Phosphate; Pyrophosphate; Water

Description
The biosynthesis of cardiolipin (CL) begins in the endoplasmic reticulum. Glycerone phosphate interacts with an NADPH resulting in the release of NADP and glycerol 3-phosphate. Glycerol 3-phosphate reacts with glycerol-3-phosphate O-acyltransferase resulting in the release of 1-acyl-sn-glycerol 3-phosphate (lysophosphatidic acid or LysoPA). The resulting compound reacts with an acyl-CoA via lysophosphatidate acyltransferase, resulting in the release of a phosphatidic acid (PA or 1,2-diacyl-sn-glycerol 3-phosphate). Phosphatidic acid is transported to the mitochondrial outer membrane. Once in, it gets transported into the mitochondrial inner membrane. The phosphatidic acid reacts with cytidine triphosphate through a phosphatidate cytidyltransferase resulting in the release of a CDP-diacylglycerol (CDP-DG). The resulting compound reacts with a glycerol 3-phosphate through a CDP-diacylglycerol-glycerol-3-phosphate 3-phosphatidyltransferase resulting in the release of cytidine monophosphate and phosphatidylglycerophosphate (PGP). PGP reacts with phosphatidylglycerophosphatase GEP4 resulting in the release of phosphatidylglycerol (PG). PG reacts with a CDP-DG through a cardiolipin synthase resulting in the release of CL and cytidine monophosphate. Cardiolipin remodelling begins with the removal of an acyl chain to form 1-monolysocardiolipin (1-MLCL) via the lipase Cld1p. This is followed by the enzyme Taz1p transferring an acyl chain from a phospholipid (e.g. phosphatidylcholine) to reform cardiolipin.